One subsystem of AGORA 1.03 Prevotella corporis DSM 18810, a genome-scale metabolic model of Prevotella corporis DSM 18810: 19 reactions and 15 genes.

1. L-aspartate oxidase, EC 1.4.3.16, 1.4.3.2
   L-aspartate(1-) + H2O + O2 → Hydrogen peroxide + Ammonium + Oxaloacetate  (cytosol)
   Genes: g.207237.CDS.360

2. L-aspartate oxidase, EC 1.5.99
   L-aspartate(1-) + Fumarate → H+ + Iminoaspartate + Succinate  (cytosol)

3. quinolinate synthase, EC 2.5.1.72
   Dihydroxyacetone phosphate + Iminoaspartate → 2 H2O + phosphate + quinolinate(2-)  (cytosol)
   Genes: g.207237.CDS.666

4. Nicotinate-Nucleotide Diphosphorylase (Carboxylating), EC 2.4.2.19
   2 H+ + 5-Phospho-alpha-D-ribose 1-diphosphate + quinolinate(2-) → CO2 + Nicotinate D-ribonucleotide + Diphosphate  (cytosol)
   Genes: g.207237.CDS.819 or g.207237.CDS.934

5. Nicotinate-Nucleotide Adenylyltransferase, EC 2.7.7.1, 2.7.7.18
   ATP + H+ + Nicotinate D-ribonucleotide → Deamino-NAD+ + Diphosphate  (cytosol)
   Genes: g.207237.CDS.976 or g.207237.CDS.976

6. NAD synthase (nh3), EC 6.3.1.5, 6.3.5.1
   ATP + Deamino-NAD+ + Ammonium → AMP + H+ + NAD+ + Diphosphate  (cytosol)
   Genes: g.207237.CDS.1800

7. NAD Synthase (Glutamine-Hydrolysing), EC 6.3.5.1
   ATP + Deamino-NAD+ + L-glutamine + H2O → AMP + L-glutamate(1-) + H+ + NAD+ + Diphosphate  (cytosol)
   Genes: g.207237.CDS.1800

8. Nicotinate-nucleotide dimethylbenzimidazole phosphoribosyltransferase, EC 2.4.2.21
   5,6-Dimethylbenzimidazole + Nicotinate D-ribonucleotide → N1-(5-Phospho-alpha-D-ribosyl)-5,6-dimethylbenzimidazole + H+ + Nicotinate  (cytosol)
   Genes: unknown gene

9. NAPRTase, EC 2.4.2.11
   H+ + Nicotinate + 5-Phospho-alpha-D-ribose 1-diphosphate → Nicotinate D-ribonucleotide + Diphosphate  (cytosol)
   Genes: g.207237.CDS.9

10. Nicotinate D-Ribonucleotide Phosphohydrolase, EC 3.1.3.-, 3.1.3.5
   H2O + Nicotinate D-ribonucleotide → Nicotinate D-ribonucleoside + phosphate  (cytosol)
   Genes: g.207237.CDS.1417 or g.207237.CDS.1556 or g.207237.CDS.1868

11. nucleotide phosphatase, EC 2.4.2.1
   H+ + Nicotinate + alpha-D-Ribose 1-phosphate ⇌ Nicotinate D-ribonucleoside + phosphate  (cytosol)
   Genes: g.207237.CDS.479 or g.207237.CDS.2184

12. L-aspartate oxidase, EC 1.4.3.16
   L-aspartate(1-) + O2 → Hydrogen peroxide + H+ + Iminoaspartate  (cytosol)
   Genes: g.207237.CDS.360

13. NAD Kinase, EC 2.7.1.23
   ATP + NAD+ → ADP + H+ + NADP+  (cytosol)
   Genes: g.207237.CDS.877

14. NAD kinase (dTTP), EC 2.7.1.23
   dTTP + NAD+ → dTDP + H+ + NADP+  (cytosol)
   Genes: g.207237.CDS.877

15. NAD Nucleosidase, EC 3.2.2.5, 3.2.2.6, 3.5.1.-
   H2O + NAD+ → ADPribose + H+ + Nicotinamide  (cytosol)

16. nicotinamidase, EC 3.5.1.19
   H2O + Nicotinamide → Nicotinate + Ammonium  (cytosol)
   Genes: g.207237.CDS.1979

17. Purine-Nucleoside Phosphorylase, EC 2.4.2, 2.4.2.1
   phosphate + N-Ribosylnicotinamide ⇌ H+ + Nicotinamide + alpha-D-Ribose 1-phosphate  (cytosol)
   Genes: g.207237.CDS.2184 or g.207237.CDS.479

18. nicotinamide-nucleotide adenylyltransferase, EC 2.7.7.1, 2.7.7.18
   ATP + H+ + NMN → NAD+ + Diphosphate  (cytosol)
   Genes: g.207237.CDS.976

19. NMN phosphatase
   ADP + H+ + NMN → ATP + N-Ribosylnicotinamide  (cytosol)
   Genes: g.207237.CDS.2019

Genes: g.207237.CDS.360, g.207237.CDS.877, g.207237.CDS.1800, g.207237.CDS.9, g.207237.CDS.976, g.207237.CDS.2019, g.207237.CDS.1979, g.207237.CDS.819, g.207237.CDS.934, g.207237.CDS.479, g.207237.CDS.2184, g.207237.CDS.1417, g.207237.CDS.1556, g.207237.CDS.1868, g.207237.CDS.666

Subsystem: NAD metabolism